bin8.mdl (vicru93/Community-scale-metabolic-modelling-in-AD): superpathway of chorismate metabolism
Organism: an organism or community that the file does not name
4 reactions and 3 genes.
The model file names no subsystems; reactions are grouped by the subsystem or pathway that their identifiers have in BiGG, VMH, KEGG or MetaCyc, so a group may be only a fragment of its pathway.

1. 1,4-dihydroxy-2-naphthoate octaprenyltransferase, EC 2.5.1.74
   1-4-Dihydroxy-2-naphthoate + Farnesylfarnesylgeraniol -> CO2 + PPi + 2-Demethylmenaquinol 8  (cytosol)
   Genes: bin8_SPAdes_re-assembly_contigs.fa_assembly.RAST.CDS.971_mRNA and bin8_SPAdes_re-assembly_contigs.fa_assembly.RAST.CDS.971

2. GTP 7,8-8,9-dihydrolase, EC 3.5.4.16
   H2O + GTP -> Formate + H+ + 7,8-Dihydroneopterin 3'-triphosphate  (cytosol)
   Genes: bin8_SPAdes_re-assembly_contigs.fa_assembly.RAST.CDS.80

3. 5-demethylubiquinone-8 methyltransferase, EC 2.1.1.64
   2-Octaprenyl-3-methyl-5-hydroxy-6-methoxy-1,4-benzoquinol + S-Adenosyl-L-methionine -> S-Adenosyl-homocysteine + H+ + Ubiquinol-8  (cytosol)

4. 2-Octaprenyl-6-methoxy-benzoquinol methylase, EC 2.1.1.201
   S-Adenosyl-L-methionine + 2-Octaprenyl-6-methoxy-1,4-benzoquinol -> S-Adenosyl-homocysteine + H+ + 2-Octaprenyl3-methyl-6-methoxy- 1,4-benzoquinol  (cytosol)

Genes: bin8_SPAdes_re-assembly_contigs.fa_assembly.RAST.CDS.971_mRNA, bin8_SPAdes_re-assembly_contigs.fa_assembly.RAST.CDS.971, bin8_SPAdes_re-assembly_contigs.fa_assembly.RAST.CDS.80